One subsystem of 1499684.0 (lanl/friendlyNets), a genome-scale metabolic model of Clostridium jeddahitimonense: 3 reactions.
The model file names no subsystems; reactions are grouped by the subsystem or pathway that their identifiers have in BiGG, VMH, KEGG or MetaCyc, so a group may be only a fragment of its pathway.

1. RXN-9277, EC 1.14.13.-
   NADPH + O2 + H+ + 3-Octaprenyl-4-hydroxybenzoate => 3,4-dihydroxy-5-all-trans-octaprenylbenzoate + H2O + NADP  (cytosol)

2. 3-octaprenyl-4,5-dihydroxybenzoate methyltransferase, EC 2.1.1.114
   S-Adenosyl-L-methionine + 3,4-dihydroxy-5-all-trans-octaprenylbenzoate => S-Adenosyl-homocysteine + H+ + 3-(3,7,11,15,19,23-octamethyltetracosa-2,6,10,14,18,22-hexaenyl) -4-hydroxy-5-methoxy-benzoic acid  (cytosol)

3. RXN-9283, EC 4.1.1.-
   3-(3,7,11,15,19,23-octamethyltetracosa-2,6,10,14,18,22-hexaenyl) -4-hydroxy-5-methoxy-benzoic acid + H+ => CO2 + 2-Octaprenyl-6-methoxyphenol  (cytosol)

Subsystem: ubiquinol-8 biosynthesis (eukaryotic)